AGORA2 Clostridium sordellii ATCC 9714: Glycerophospholipid metabolism (part 2 of 2)
Organism: Clostridium sordellii ATCC 9714
154 reactions and 41 genes.

78. anteisoheptadecanoyl-UDP-glucosyltransferase (diglucosyl)
   Monoglucosyl-1,2 dianteisoheptadecanoylglycerol + UDPglucose <=> Diglucosyl-1,2 dianteisoheptadecanoylglycerol + H+ + UDP  (cytosol)

79. anteisoheptadecanoyl-Diacylglycerol kinase, EC 2.7.1.107
   1,2-Dianteisoheptadecanoyl-sn-glycerol + ATP => ADP + H+ + 1,2-dianteisoheptadecanoyl-sn-glycerol 3-phosphate (14-methyl-hexadecanoyl, anteiso-C17)  (cytosol)
   Genes: g.209151.CDS.4871 or g.209151.CDS.4820

80. isotetradecanoyl-glycerol-3-phosphate O-acyltransferase, EC 2.3.1.15
   Glycerol 3-phosphate + H+ + fa1coa,Iso-C14:0 CoA Isotetradecanoyl-CoA => 1-isotetradecanoyl-sn-glycerol 3-phosphate (12-methyl-tridecanoyl, iso-C14) + CoA  (cytosol)
   Genes: (g.209151.CDS.1271 or g.209151.CDS.1703) and (g.209151.CDS.1590 or g.209151.CDS.1609)

81. isotetradecanoyl-1-acylglycerol-3-phosphate O-acyltransferase, EC 2.3.1.51
   1-isotetradecanoyl-sn-glycerol 3-phosphate (12-methyl-tridecanoyl, iso-C14) + fa1coa,Iso-C14:0 CoA Isotetradecanoyl-CoA => CoA + H+ + 1,2-diisotetradecanoyl-sn-glycerol 3-phosphate (12-methyl-tridecanoyl, iso-C14)  (cytosol)
   Genes: g.209151.CDS.5277 or g.209151.CDS.5808

82. isotetradecanoyl-phosphatidate cytidylyltransferase, EC 2.7.7.41
   CTP + H+ + 1,2-diisotetradecanoyl-sn-glycerol 3-phosphate (12-methyl-tridecanoyl, iso-C14) => CDP-1,2-diisotetradecanoylglycerol (12-methyl-tridecanoyl, iso-C14) + Diphosphate  (cytosol)
   Genes: g.209151.CDS.2925

83. isotetradecanoyl-CDPdiacylglycerolsn-glycerol-3-phosphate 3-phosphatidyltransferase, EC 2.7.8.5
   CDP-1,2-diisotetradecanoylglycerol (12-methyl-tridecanoyl, iso-C14) + Glycerol 3-phosphate => CMP + H+ + Phosphatidylglycerophosphate (12-methyltridecanoyl, iso-C14)  (cytosol)
   Genes: g.209151.CDS.3226 or g.209151.CDS.3335 or g.209151.CDS.4013

84. isopentadecanoyl-glycerol-3-phosphate O-acyltransferase, EC 2.3.1.15
   Glycerol 3-phosphate + H+ + fa3coa,Iso-C15:0 CoA Isopentadecanoyl-CoA => 1-isopentadecanoyl-sn-glycerol 3-phosphate (13-methyl-tetradecanoyl, iso-C15) + CoA  (cytosol)
   Genes: (g.209151.CDS.1609 or g.209151.CDS.1590) and (g.209151.CDS.1271 or g.209151.CDS.1703)

85. isopentadecanoyl-1-acylglycerol-3-phosphate O-acyltransferase, EC 2.3.1.51
   1-isopentadecanoyl-sn-glycerol 3-phosphate (13-methyl-tetradecanoyl, iso-C15) + fa3coa,Iso-C15:0 CoA Isopentadecanoyl-CoA => CoA + H+ + 1,2-diisopentadecanoyl-sn-glycerol 3-phosphate (13-methyl-tetradecanoyl, iso-C15)  (cytosol)
   Genes: g.209151.CDS.5808 or g.209151.CDS.5277

86. isopentadecanoyl-phosphatidate cytidylyltransferase, EC 2.7.7.41
   CTP + H+ + 1,2-diisopentadecanoyl-sn-glycerol 3-phosphate (13-methyl-tetradecanoyl, iso-C15) => CDP-1,2-diisopentadecanoylglycerol (13-methyl-tetradecanoyl, iso-C15) + Diphosphate  (cytosol)
   Genes: g.209151.CDS.2925

87. isopentadecanoyl-CDPdiacylglycerolsn-glycerol-3-phosphate 3-phosphatidyltransferase, EC 2.7.8.5
   CDP-1,2-diisopentadecanoylglycerol (13-methyl-tetradecanoyl, iso-C15) + Glycerol 3-phosphate => CMP + H+ + Phosphatidylglycerophosphate (13-methyltetradecanoyl, iso-C15)  (cytosol)
   Genes: g.209151.CDS.3226 or g.209151.CDS.3335 or g.209151.CDS.4013

88. isohexadecanoyl-glycerol-3-phosphate O-acyltransferase, EC 2.3.1.15
   Glycerol 3-phosphate + H+ + fa6coa,Iso-C16:0 CoA Isohexadecanoyl-CoA => 1-isohexadecanoyl-sn-glycerol 3-phosphate (14-methyl-pentadecanoyl, iso-C16) + CoA  (cytosol)
   Genes: (g.209151.CDS.1271 or g.209151.CDS.1703) and (g.209151.CDS.1590 or g.209151.CDS.1609)

89. isohexadecanoyl-1-acylglycerol-3-phosphate O-acyltransferase, EC 2.3.1.51
   1-isohexadecanoyl-sn-glycerol 3-phosphate (14-methyl-pentadecanoyl, iso-C16) + fa6coa,Iso-C16:0 CoA Isohexadecanoyl-CoA => CoA + H+ + 1,2-diisohexadecanoyl-sn-glycerol 3-phosphate (14-methyl-pentadecanoyl, iso-C16)  (cytosol)
   Genes: g.209151.CDS.5808 or g.209151.CDS.5277

90. isohexadecanoyl-phosphatidate cytidylyltransferase, EC 2.7.7.41
   CTP + H+ + 1,2-diisohexadecanoyl-sn-glycerol 3-phosphate (14-methyl-pentadecanoyl, iso-C16) => CDP-1,2-diisohexadecanoylglycerol (14-methyl-pentadecanoyl, iso-C16) + Diphosphate  (cytosol)
   Genes: g.209151.CDS.2925

91. isohexadecanoyl-CDPdiacylglycerolsn-glycerol-3-phosphate 3-phosphatidyltransferase, EC 2.7.8.5
   CDP-1,2-diisohexadecanoylglycerol (14-methyl-pentadecanoyl, iso-C16) + Glycerol 3-phosphate => CMP + H+ + Phosphatidylglycerophosphate (14-methylpentadecanoyl, iso-C16)  (cytosol)
   Genes: g.209151.CDS.3226 or g.209151.CDS.3335 or g.209151.CDS.4013

92. isoheptadecanoyl-glycerol-3-phosphate O-acyltransferase, EC 2.3.1.15
   Glycerol 3-phosphate + fa11coa, Iso-C17:0 CoA Isoheptadecanoyl-CoA => 1-isoheptadecanoyl-sn-glycerol 3-phosphate (15-methyl-hexadecanoyl, iso-C17) + CoA  (cytosol)
   Genes: (g.209151.CDS.1609 or g.209151.CDS.1590) and (g.209151.CDS.1271 or g.209151.CDS.1703)

93. isoheptadecanoyl-1-acylglycerol-3-phosphate O-acyltransferase, EC 2.3.1.51
   1-isoheptadecanoyl-sn-glycerol 3-phosphate (15-methyl-hexadecanoyl, iso-C17) + fa11coa, Iso-C17:0 CoA Isoheptadecanoyl-CoA => CoA + 1,2-diisoheptadecanoyl-sn-glycerol 3-phosphate (15-methyl-hexadecanoyl, iso-C17)  (cytosol)
   Genes: g.209151.CDS.5277 or g.209151.CDS.5808

94. isoheptadecanoyl-phosphatidate cytidylyltransferase, EC 2.7.7.41
   CTP + H+ + 1,2-diisoheptadecanoyl-sn-glycerol 3-phosphate (15-methyl-hexadecanoyl, iso-C17) => CDP-1,2-diisoheptadecanoylglycerol (15-methyl-hexadecanoyl, iso-C17) + Diphosphate  (cytosol)
   Genes: g.209151.CDS.2925

95. isoheptadecanoyl-CDPdiacylglycerolsn-glycerol-3-phosphate 3-phosphatidyltransferase, EC 2.7.8.5
   CDP-1,2-diisoheptadecanoylglycerol (15-methyl-hexadecanoyl, iso-C17) + Glycerol 3-phosphate => CMP + H+ + Phosphatidylglycerophosphate (15-methyl-hexadecanoyl, iso-C17)  (cytosol)
   Genes: g.209151.CDS.3226 or g.209151.CDS.4013 or g.209151.CDS.3335

96. isoheptadecanoyl-Phosphatidylglycerophosphate phosphohydrolase, EC 3.1.3.27
   H2O + Phosphatidylglycerophosphate (15-methyl-hexadecanoyl, iso-C17) => Phosphatidylglycerol (15-methyl-hexadecanoyl, iso-C17) + phosphate  (cytosol)

97. isoheptadecanoyl-CDPdiacylglycerol-serine O-phosphatidyltransferase, EC 2.7.8.8
   CDP-1,2-diisoheptadecanoylglycerol (15-methyl-hexadecanoyl, iso-C17) + L-serine => CMP + H+ + Phosphatidylserine (15-methyl-hexadecanoyl, iso-C17)  (cytosol)

98. isoheptadecanoyl-phosphatidylserine decarboxylase, EC 4.1.1.65
   H+ + Phosphatidylserine (15-methyl-hexadecanoyl, iso-C17) => CO2 + Phosphatidylethanolamine (15-methyl-hexadecanoyl, iso-C17)  (cytosol)

99. isoheptadecanoyl-phosphatidic acid phosphatase, EC 3.1.3.4
   H2O + 1,2-diisoheptadecanoyl-sn-glycerol 3-phosphate (15-methyl-hexadecanoyl, iso-C17) => 1,2-Diisoheptadecanoyl-sn-glycerol + phosphate  (cytosol)

100. isoheptadecanoyl-Diacylglycerol kinase, EC 2.7.1.107
   1,2-Diisoheptadecanoyl-sn-glycerol + ATP => ADP + H+ + 1,2-diisoheptadecanoyl-sn-glycerol 3-phosphate (15-methyl-hexadecanoyl, iso-C17)  (cytosol)
   Genes: g.209151.CDS.4871 or g.209151.CDS.4820

101. glycerol-3-phosphate cytidylyltransferase, EC 2.7.7.39
   CTP + Glycerol 3-phosphate + H+ => CDPglycerol + Diphosphate  (cytosol)

102. glycerol-3-phosphate dehydrogenase (NADP), EC 1.1.1.94
   Glycerol 3-phosphate + NADP+ => Dihydroxyacetone phosphate + H+ + NADPH  (cytosol)
   Genes: (g.209151.CDS.1532 or g.209151.CDS.982) or (g.209151.CDS.982 or g.209151.CDS.1532)

103. glycerol 3 phosphate dehydrogenase FAD irreversible
   FAD + Glycerol 3-phosphate => Dihydroxyacetone phosphate + FADH2  (cytosol)
   Genes: g.209151.CDS.2916 or g.209151.CDS.3409 or g.209151.CDS.2673 or g.209151.CDS.3261

104. Phosphatidylserine syntase (n-C18:0), EC 2.7.8.8
   CDP-1,2-dioctadecanoylglycerol + L-serine => CMP + H+ + phosphatidylserine (dioctadecanoyl, n-C18:0)  (cytosol)

105. Phosphatidylserine decarboxylase (n-C18:0), EC 4.1.1.65
   H+ + phosphatidylserine (dioctadecanoyl, n-C18:0) => CO2 + phosphatidylethanolamine (dioctadecanoyl, n-C18:0)  (cytosol)

106. apolipoprotein N acyl transferase, EC 2.3.1.-
   Acetyl-CoA + H2O + 2,3,4,5-Tetrahydrodipicolinate <=> N Acetyl L 2 amino 6 oxopimelate + CoA  (cytosol)
   Genes: g.209151.CDS.2590

107. 6-carboxyhexanoate-CoA ligase, EC 6.2.1.14
   ATP + CoA + Pimelate => AMP + Pimeloyl-CoA + Diphosphate  (cytosol)
   Genes: g.209151.CDS.4527

108. diacylglycerol kinase (n-C12:0), EC 2.7.1.107
   1,2-Diacyl-sn-glycerol (didodecanoyl, n-C12:0) + ATP => ADP + H+ + 1,2-didodecanoyl-sn-glycerol 3-phosphate  (cytosol)
   Genes: g.209151.CDS.4820 or g.209151.CDS.4871

109. diacylglycerol kinase (n-C14:0), EC 2.7.1.107
   1,2-Diacyl-sn-glycerol (ditetradecanoyl, n-C14:0) + ATP => ADP + H+ + 1,2-ditetradecanoyl-sn-glycerol 3-phosphate  (cytosol)
   Genes: g.209151.CDS.4820 or g.209151.CDS.4871

110. diacylglycerol kinase (n-C14:1), EC 2.7.1.107
   1,2-Diacyl-sn-glycerol (ditetradec-7-enoyl, n-C14:1) + ATP => ADP + H+ + 1,2-ditetradec-7-enoyl-sn-glycerol 3-phosphate  (cytosol)
   Genes: g.209151.CDS.4871 or g.209151.CDS.4820

111. diacylglycerol kinase (n-C16:0), EC 2.7.1.107
   1,2-Diacyl-sn-glycerol (dihexadecanoyl, n-C16:0) + ATP => ADP + H+ + 1,2-dihexadecanoyl-sn-glycerol 3-phosphate  (cytosol)
   Genes: g.209151.CDS.4820 or g.209151.CDS.4871

112. diacylglycerol kinase (n-C16:1), EC 2.7.1.107
   1,2-Diacyl-sn-glycerol (dihexadec-9-enoyl, n-C16:1) + ATP => ADP + H+ + 1,2-dihexadec-9-enoyl-sn-glycerol 3-phosphate  (cytosol)
   Genes: g.209151.CDS.4871 or g.209151.CDS.4820

113. diacylglycerol kinase (n-C18:0), EC 2.7.1.107
   1,2-Diacyl-sn-glycerol (dioctadecanoyl, n-C18:0) + ATP => ADP + H+ + 1,2-dioctadecanoyl-sn-glycerol 3-phosphate  (cytosol)
   Genes: g.209151.CDS.4820 or g.209151.CDS.4871

114. diacylglycerol kinase (n-C18:1), EC 2.7.1.107
   1,2-Diacyl-sn-glycerol (dioctadec-11-enoyl, n-C18:1) + ATP => ADP + H+ + 1,2-dioctadec-11-enoyl-sn-glycerol 3-phosphate  (cytosol)
   Genes: g.209151.CDS.4871 or g.209151.CDS.4820

115. anteisopentadecanoyl-Diacylglycerol kinase, EC 2.7.1.107
   1,2-Dianteisopentadecanoyl-sn-glycerol + ATP => ADP + H+ + 1,2-dianteisopentadecanoyl-sn-glycerol 3-phosphate (12-methyl-tetradecanoyl, anteiso-C15)  (cytosol)
   Genes: g.209151.CDS.4820 or g.209151.CDS.4871

116. isohexadecanoyl-Diacylglycerol kinase, EC 2.7.1.107
   1,2-Diisohexadecanoyl-sn-glycerol + ATP => ADP + H+ + 1,2-diisohexadecanoyl-sn-glycerol 3-phosphate (14-methyl-pentadecanoyl, iso-C16)  (cytosol)
   Genes: g.209151.CDS.4871 or g.209151.CDS.4820

117. isopentadecanoyl-Diacylglycerol kinase, EC 2.7.1.107
   1,2-Diisopentadecanoyl-sn-glycerol + ATP => ADP + H+ + 1,2-diisopentadecanoyl-sn-glycerol 3-phosphate (13-methyl-tetradecanoyl, iso-C15)  (cytosol)
   Genes: g.209151.CDS.4820 or g.209151.CDS.4871

118. isotetradecanoyl-Diacylglycerol kinase, EC 2.7.1.107
   1,2-Diisotetradecanoyl-sn-glycerol + ATP => ADP + H+ + 1,2-diisotetradecanoyl-sn-glycerol 3-phosphate (12-methyl-tridecanoyl, iso-C14)  (cytosol)
   Genes: g.209151.CDS.4871 or g.209151.CDS.4820

119. Lysophospholipase L1 (2-acylglycerophosphoethanolamine, n-C12:0), EC 3.1.1.5
   1-Acyl-sn-glycero-3-phosphoethanolamine (n-C12:0) + H2O => laurate + sn-Glycero-3-phosphoethanolamine + H+  (cytosol)
   Genes: g.209151.CDS.681 or g.209151.CDS.514

120. Lysophospholipase L1 (2-acylglycerophosphoethanolamine, n-C14:0), EC 3.1.1.5
   1-Acyl-sn-glycero-3-phosphoethanolamine (n-C14:0) + H2O => sn-Glycero-3-phosphoethanolamine + H+ + tetradecanoate (n-C14:0)  (cytosol)
   Genes: g.209151.CDS.681 or g.209151.CDS.514

121. Lysophospholipase L1 (2-acylglycerophosphoethanolamine, n-C14:1), EC 3.1.1.5
   1-Acyl-sn-glycero-3-phosphoethanolamine (n-C14:1) + H2O => sn-Glycero-3-phosphoethanolamine + H+ + tetradecenoate (n-C14:1)  (cytosol)
   Genes: g.209151.CDS.514 or g.209151.CDS.681

122. Lysophospholipase L1 (2-acylglycerophosphoethanolamine, n-C16:0), EC 3.1.1.5
   1-Acyl-sn-glycero-3-phosphoethanolamine (n-C16:0) + H2O => sn-Glycero-3-phosphoethanolamine + H+ + Hexadecanoate (n-C16:0)  (cytosol)
   Genes: g.209151.CDS.681 or g.209151.CDS.514

123. Lysophospholipase L1 (2-acylglycerophosphoethanolamine, n-C16:1), EC 3.1.1.5
   1-Acyl-sn-glycero-3-phosphoethanolamine (n-C16:1) + H2O => sn-Glycero-3-phosphoethanolamine + H+ + Hexadecenoate (n-C16:1)  (cytosol)
   Genes: g.209151.CDS.514 or g.209151.CDS.681

124. Lysophospholipase L1 (2-acylglycerophosphoethanolamine, n-C18:0), EC 3.1.1.5
   1-Acyl-sn-glycero-3-phosphoethanolamine (n-C18:0) + H2O => sn-Glycero-3-phosphoethanolamine + H+ + octadecanoate (n-C18:0)  (cytosol)
   Genes: g.209151.CDS.681 or g.209151.CDS.514

125. Lysophospholipase L1 (2-acylglycerophosphoethanolamine, n-C18:1), EC 3.1.1.5
   1-Acyl-sn-glycero-3-phosphoethanolamine (n-C18:1) + H2O => sn-Glycero-3-phosphoethanolamine + H+ + octadecenoate (n-C18:1)  (cytosol)
   Genes: g.209151.CDS.681 or g.209151.CDS.514

126. Lysophospholipase L1 (2-acylglycerophosphoglycerol, n-C12:0), EC 3.1.1.5
   1-Acyl-sn-glycero-3-phosphoglycerol (n-C12:0) + H2O => laurate + Glycerophosphoglycerol + H+  (cytosol)
   Genes: g.209151.CDS.681 or g.209151.CDS.514

127. Lysophospholipase L1 (2-acylglycerophosphoglycerol, n-C14:0), EC 3.1.1.5
   1-Acyl-sn-glycero-3-phosphoglycerol (n-C14:0) + H2O => Glycerophosphoglycerol + H+ + tetradecanoate (n-C14:0)  (cytosol)
   Genes: g.209151.CDS.514 or g.209151.CDS.681

128. Lysophospholipase L1 (2-acylglycerophosphoglycerol, n-C14:1), EC 3.1.1.5
   1-Acyl-sn-glycero-3-phosphoglycerol (n-C14:1) + H2O => Glycerophosphoglycerol + H+ + tetradecenoate (n-C14:1)  (cytosol)
   Genes: g.209151.CDS.514 or g.209151.CDS.681

129. Lysophospholipase L1 (2-acylglycerophosphoglycerol, n-C16:0), EC 3.1.1.5
   1-Acyl-sn-glycero-3-phosphoglycerol (n-C16:0) + H2O => Glycerophosphoglycerol + H+ + Hexadecanoate (n-C16:0)  (cytosol)
   Genes: g.209151.CDS.514 or g.209151.CDS.681

130. Lysophospholipase L1 (2-acylglycerophosphoglycerol, n-C16:1), EC 3.1.1.5
   1-Acyl-sn-glycero-3-phosphoglycerol (n-C16:1) + H2O => Glycerophosphoglycerol + H+ + Hexadecenoate (n-C16:1)  (cytosol)
   Genes: g.209151.CDS.681 or g.209151.CDS.514

131. Lysophospholipase L1 (2-acylglycerophosphoglycerol, n-C18:0), EC 3.1.1.5
   1-Acyl-sn-glycero-3-phosphoglycerol (n-C18:0) + H2O => Glycerophosphoglycerol + H+ + octadecanoate (n-C18:0)  (cytosol)
   Genes: g.209151.CDS.514 or g.209151.CDS.681

132. Lysophospholipase L1 (2-acylglycerophosphoglycerol, n-C18:1), EC 3.1.1.5
   1-Acyl-sn-glycero-3-phosphoglycerol (n-C18:1) + H2O => Glycerophosphoglycerol + H+ + octadecenoate (n-C18:1)  (cytosol)
   Genes: g.209151.CDS.514 or g.209151.CDS.681

133. Lysophospholipase L2 (2-acylglycerophosphotidate, n-C12:0), EC 3.1.1.5
   2-dodecanoyl-sn-glycerol 3-phosphate + H2O => laurate + Glycerol 3-phosphate + 2 H+  (cytosol)
   Genes: g.209151.CDS.681 or g.209151.CDS.514

134. Lysophospholipase L2 (2-acylglycerophosphotidate, n-C14:0), EC 3.1.1.5
   2-tetradecanoyl-sn-glycerol 3-phosphate + H2O => Glycerol 3-phosphate + 2 H+ + tetradecanoate (n-C14:0)  (cytosol)
   Genes: g.209151.CDS.681 or g.209151.CDS.514

135. Lysophospholipase L2 (2-acylglycerophosphotidate, n-C14:1), EC 3.1.1.5
   2-tetradec-7-enoyl-sn-glycerol 3-phosphate + H2O => Glycerol 3-phosphate + 2 H+ + tetradecenoate (n-C14:1)  (cytosol)
   Genes: g.209151.CDS.514 or g.209151.CDS.681

136. Lysophospholipase L2 (2-acylglycerophosphotidate, n-C16:0), EC 3.1.1.5
   2-hexadecanoyl-sn-glycerol 3-phosphate + H2O => Glycerol 3-phosphate + 2 H+ + Hexadecanoate (n-C16:0)  (cytosol)
   Genes: g.209151.CDS.514 or g.209151.CDS.681

137. Lysophospholipase L2 (2-acylglycerophosphotidate, n-C16:1), EC 3.1.1.5
   2-hexadec-9-enoyl-sn-glycerol 3-phosphate + H2O => Glycerol 3-phosphate + 2 H+ + Hexadecenoate (n-C16:1)  (cytosol)
   Genes: g.209151.CDS.514 or g.209151.CDS.681

138. Lysophospholipase L2 (2-acylglycerophosphotidate, n-C18:0), EC 3.1.1.5
   2-octadecanoyl-sn-glycerol 3-phosphate + H2O => Glycerol 3-phosphate + 2 H+ + octadecanoate (n-C18:0)  (cytosol)
   Genes: g.209151.CDS.681 or g.209151.CDS.514

139. Lysophospholipase L2 (2-acylglycerophosphotidate, n-C18:1), EC 3.1.1.5
   2-octadec-11-enoyl-sn-glycerol 3-phosphate + H2O => Glycerol 3-phosphate + 2 H+ + octadecenoate (n-C18:1)  (cytosol)
   Genes: g.209151.CDS.514 or g.209151.CDS.681

140. Lysophospholipase L2 (2-acylglycerophosphoethanolamine, n-C12:0), EC 3.1.1.5
   2-Acyl-sn-glycero-3-phosphoethanolamine (n-C12:0) + H2O => laurate + sn-Glycero-3-phosphoethanolamine + H+  (cytosol)
   Genes: g.209151.CDS.681 or g.209151.CDS.514

141. Lysophospholipase L2 (2-acylglycerophosphoethanolamine, n-C14:0), EC 3.1.1.5
   2-Acyl-sn-glycero-3-phosphoethanolamine (n-C14:0) + H2O => sn-Glycero-3-phosphoethanolamine + H+ + tetradecanoate (n-C14:0)  (cytosol)
   Genes: g.209151.CDS.681 or g.209151.CDS.514

142. Lysophospholipase L2 (2-acylglycerophosphoethanolamine, n-C14:1), EC 3.1.1.5
   2-Acyl-sn-glycero-3-phosphoethanolamine (n-C14:1) + H2O => sn-Glycero-3-phosphoethanolamine + H+ + tetradecenoate (n-C14:1)  (cytosol)
   Genes: g.209151.CDS.681 or g.209151.CDS.514

143. Lysophospholipase L2 (2-acylglycerophosphoethanolamine, n-C16:0), EC 3.1.1.5
   2-Acyl-sn-glycero-3-phosphoethanolamine (n-C16:0) + H2O => sn-Glycero-3-phosphoethanolamine + H+ + Hexadecanoate (n-C16:0)  (cytosol)
   Genes: g.209151.CDS.681 or g.209151.CDS.514

144. Lysophospholipase L2 (2-acylglycerophosphoethanolamine, n-C16:1), EC 3.1.1.5
   2-Acyl-sn-glycero-3-phosphoethanolamine (n-C16:1) + H2O => sn-Glycero-3-phosphoethanolamine + H+ + Hexadecenoate (n-C16:1)  (cytosol)
   Genes: g.209151.CDS.514 or g.209151.CDS.681

145. Lysophospholipase L2 (2-acylglycerophosphoethanolamine, n-C18:0), EC 3.1.1.5
   2-Acyl-sn-glycero-3-phosphoethanolamine (n-C18:0) + H2O => sn-Glycero-3-phosphoethanolamine + H+ + octadecanoate (n-C18:0)  (cytosol)
   Genes: g.209151.CDS.514 or g.209151.CDS.681

146. Lysophospholipase L2 (2-acylglycerophosphoethanolamine, n-C18:1), EC 3.1.1.5
   2-Acyl-sn-glycero-3-phosphoethanolamine (n-C18:1) + H2O => sn-Glycero-3-phosphoethanolamine + H+ + octadecenoate (n-C18:1)  (cytosol)
   Genes: g.209151.CDS.681 or g.209151.CDS.514

147. Lysophospholipase L2 (2-acylglycerophosphoglycerol, n-C12:0), EC 3.1.1.5
   2-Acyl-sn-glycero-3-phosphoglycerol (n-C12:0) + H2O => laurate + Glycerophosphoglycerol + H+  (cytosol)
   Genes: g.209151.CDS.681 or g.209151.CDS.514

148. Lysophospholipase L2 (2-acylglycerophosphoglycerol, n-C14:0), EC 3.1.1.5
   2-Acyl-sn-glycero-3-phosphoglycerol (n-C14:0) + H2O => Glycerophosphoglycerol + H+ + tetradecanoate (n-C14:0)  (cytosol)
   Genes: g.209151.CDS.514 or g.209151.CDS.681

149. Lysophospholipase L2 (2-acylglycerophosphoglycerol, n-C14:1), EC 3.1.1.5
   2-Acyl-sn-glycero-3-phosphoglycerol (n-C14:1) + H2O => Glycerophosphoglycerol + H+ + tetradecenoate (n-C14:1)  (cytosol)
   Genes: g.209151.CDS.514 or g.209151.CDS.681

150. Lysophospholipase L2 (2-acylglycerophosphoglycerol, n-C16:0), EC 3.1.1.5
   2-Acyl-sn-glycero-3-phosphoglycerol (n-C16:0) + H2O => Glycerophosphoglycerol + H+ + Hexadecanoate (n-C16:0)  (cytosol)
   Genes: g.209151.CDS.681 or g.209151.CDS.514

151. Lysophospholipase L2 (2-acylglycerophosphoglycerol, n-C16:1), EC 3.1.1.5
   2-Acyl-sn-glycero-3-phosphoglycerol (n-C16:1) + H2O => Glycerophosphoglycerol + H+ + Hexadecenoate (n-C16:1)  (cytosol)
   Genes: g.209151.CDS.514 or g.209151.CDS.681

152. Lysophospholipase L2 (2-acylglycerophosphoglycerol, n-C18:0), EC 3.1.1.5
   2-Acyl-sn-glycero-3-phosphoglycerol (n-C18:0) + H2O => Glycerophosphoglycerol + H+ + octadecanoate (n-C18:0)  (cytosol)
   Genes: g.209151.CDS.681 or g.209151.CDS.514

153. Lysophospholipase L2 (2-acylglycerophosphoglycerol, n-C18:1), EC 3.1.1.5
   2-Acyl-sn-glycero-3-phosphoglycerol (n-C18:1) + H2O => Glycerophosphoglycerol + H+ + octadecenoate (n-C18:1)  (cytosol)
   Genes: g.209151.CDS.681 or g.209151.CDS.514

154. Phosphoethanolamine Cytidyltransferase, EC 2.7.7.14
   CTP + O-phosphonatoethanaminium(1-) + H+ => CDP-ethanolamine(1-) + Diphosphate  (cytosol)
   Genes: g.209151.CDS.3348